One subsystem of AGORA2 Streptococcus agalactiae GB00614, a genome-scale metabolic model of Streptococcus agalactiae GB00614, version 2.01: 474 reactions and 128 genes (part 2 of 3).

160. beta-glucuronidase reaction product export Diclofenac
   Diclofenac [cytosol] → Diclofenac [extracellular space]

161. transport of D-Glucuronate Di-N-Desethylamiodarone Glucuronide Conjugate (DDEA_Glc)
   Di-N-Desethylamiodarone Glucuronide Conjugate (DDEA_Glc) [extracellular space] → Di-N-Desethylamiodarone Glucuronide Conjugate (DDEA_Glc) [cytosol]
   Genes: 1154924.3.1124_58.peg or 1154924.3.1125_58.peg

162. beta-glucuronidase reaction product export Di-N-Desethylamiodarone (DDEA)
   Di-N-Desethylamiodarone (DDEA) [cytosol] → Di-N-Desethylamiodarone (DDEA) [extracellular space]

163. transport of D-Glucuronate Desmethylastemozole Glucuronide
   Desmethylastemozole Glucuronide [extracellular space] → Desmethylastemozole Glucuronide [cytosol]
   Genes: 1154924.3.1124_58.peg or 1154924.3.1125_58.peg

164. beta-glucuronidase reaction product export Desmethylastemizole
   Desmethylastemizole [cytosol] → Desmethylastemizole [extracellular space]

165. Gemcitabine (2,2-difluorodeoxycytidine) Purine nucleoside ABC transporter
   ATP [cytosol] + Gemcitabine [extracellular space] + H2O [cytosol] → ADP [cytosol] + Gemcitabine [cytosol] + H+ [cytosol] + phosphate [cytosol]
   Genes: 1154924.3.846_23.peg or 1154924.3.852_22.peg or 1154924.3.853_23.peg or 1154924.3.854_24.peg or 1154924.3.855_25.peg

166. 2,2-Difluorodeoxyuridine export
   2,2-Difluorodeoxyuridine [cytosol] → 2,2-Difluorodeoxyuridine [extracellular space]
   Genes: 1154924.3.846_23.peg or 1154924.3.852_22.peg or 1154924.3.853_23.peg or 1154924.3.854_24.peg or 1154924.3.855_25.peg

167. transport of D-Glucuronate Digoxin 16-Glucuronide
   Digoxin 16-Glucuronide [extracellular space] → Digoxin 16-Glucuronide [cytosol]
   Genes: 1154924.3.1124_58.peg or 1154924.3.1125_58.peg

168. beta-glucuronidase reaction product export Digoxin
   Digoxin [cytosol] → Digoxin [extracellular space]

169. transport of D-Glucuronate Deleobuvir Glucuronide
   Deleobuvir Glucuronide [extracellular space] → Deleobuvir Glucuronide [cytosol]
   Genes: 1154924.3.1124_58.peg or 1154924.3.1125_58.peg

170. beta-glucuronidase reaction product export Deleobuvir
   Deleobuvir [cytosol] → Deleobuvir [extracellular space]

171. beta-glucuronidase reaction product export 5-O-Desmethyl Donepezil
   5-O-Desmethyl Donepezil [cytosol] → 5-O-Desmethyl Donepezil [extracellular space]

172. beta-glucuronidase reaction product export 6-O-Desmethyldonepezil
   6-O-Desmethyldonepezil [cytosol] → 6-O-Desmethyldonepezil [extracellular space]

173. transport of D-Glucuronate Donepezil Metabolite M11
   Donepezil Metabolite M11 [extracellular space] → Donepezil Metabolite M11 [cytosol]
   Genes: 1154924.3.1124_58.peg or 1154924.3.1125_58.peg

174. transport of D-Glucuronate Donepezil Metabolite M12
   Donepezil Metabolite M12 [extracellular space] → Donepezil Metabolite M12 [cytosol]
   Genes: 1154924.3.1124_58.peg or 1154924.3.1125_58.peg

175. transport of D-Glucuronate Donepezil Metabolite M13
   Donepezil Metabolite M13 [extracellular space] → Donepezil Metabolite M13 [cytosol]
   Genes: 1154924.3.1124_58.peg or 1154924.3.1125_58.peg

176. transport of D-Glucuronate Donepezil Metabolite M14
   Donepezil Metabolite M14 [extracellular space] → Donepezil Metabolite M14 [cytosol]
   Genes: 1154924.3.1124_58.peg or 1154924.3.1125_58.peg

177. beta-glucuronidase reaction product export Donepezil Metabolite M9
   Donepezil Metabolite M9 [cytosol] → Donepezil Metabolite M9 [extracellular space]

178. transport of D-Glucuronate Etravarine Dihydroxylated Glucuronide
   Etravarine Dihydroxylated Glucuronide [extracellular space] → Etravarine Dihydroxylated Glucuronide [cytosol]
   Genes: 1154924.3.1124_58.peg or 1154924.3.1125_58.peg

179. beta-glucuronidase reaction product export Etravarine Dihydroxylated (M4  M5  M6)
   Etravarine Dihydroxylated (M4, M5, M6) [cytosol] → Etravarine Dihydroxylated (M4, M5, M6) [extracellular space]

180. transport of D-Glucuronate Dihydroxyvoriconazole Glucuronide
   Dihydroxyvoriconazole Glucuronide [extracellular space] → Dihydroxyvoriconazole Glucuronide [cytosol]
   Genes: 1154924.3.1124_58.peg or 1154924.3.1125_58.peg

181. beta-glucuronidase reaction product export Dihydroxyvoriconazole
   Dihydroxyvoriconazole [cytosol] → Dihydroxyvoriconazole [extracellular space]

182. Deoxyribose transport via ABC system
   ATP [cytosol] + 2-deoxy-D-ribose [extracellular space] + H2O [cytosol] → ADP [cytosol] + 2-deoxy-D-ribose [cytosol] + H+ [cytosol] + phosphate [cytosol]
   Genes: SAG0333_RS114450 and SAG0333_RS114460 and SAG0333_RS114455 and SAG0333_RS114445

183. transport of D-Glucuronate Dextrorphan O-Glucuronide
   Dextrorphan O-Glucuronide [extracellular space] → Dextrorphan O-Glucuronide [cytosol]
   Genes: 1154924.3.1124_58.peg or 1154924.3.1125_58.peg

184. beta-glucuronidase reaction product export Dextrorphan
   Dextrorphan [cytosol] → Dextrorphan [extracellular space]

185. D-Lactate Transport via Proton Symport
   H+ [extracellular space] + D-lactate [extracellular space] ⇌ H+ [cytosol] + D-lactate [cytosol]

186. transport of D-Glucuronate Efavirenz Glucuronide
   Efavirenz Glucuronide [extracellular space] → Efavirenz Glucuronide [cytosol]
   Genes: 1154924.3.1124_58.peg or 1154924.3.1125_58.peg

187. beta-glucuronidase reaction product export Efavirenz
   Efavirenz [cytosol] → Efavirenz [extracellular space]

188. transport of D-Glucuronate Eltrombopag Glucuronide (M2)
   Eltrombopag Glucuronide (M2) [extracellular space] → Eltrombopag Glucuronide (M2) [cytosol]
   Genes: 1154924.3.1124_58.peg or 1154924.3.1125_58.peg

189. transport of D-Glucuronate Eltrombopag M3 (Glucuronide Conjugate)
   Eltrombopag M3 (Glucuronide Conjugate) [extracellular space] → Eltrombopag M3 (Glucuronide Conjugate) [cytosol]
   Genes: 1154924.3.1124_58.peg or 1154924.3.1125_58.peg

190. transport of D-Glucuronate Eltrombopag M4 (Glucuronide Conjugate)
   Eltrombopag M4 (Glucuronide Conjugate) [extracellular space] → Eltrombopag M4 (Glucuronide Conjugate) [cytosol]
   Genes: 1154924.3.1124_58.peg or 1154924.3.1125_58.peg

191. beta-glucuronidase reaction product export Eltrombopag
   Eltrombopag [cytosol] → Eltrombopag [extracellular space]

192. beta-glucuronidase reaction product export estradiol
   Estradiol c [cytosol] → Estradiol c [extracellular space]

193. Transport of estradiol-17-glucuronide
   17beta-estradiol 3-glucosiduronic acid [extracellular space] → 17beta-estradiol 3-glucosiduronic acid [cytosol]
   Genes: 1154924.3.1124_58.peg or 1154924.3.1125_58.peg

194. beta-glucuronidase reaction product export estriol
   Estriol c [cytosol] → Estriol c [extracellular space]

195. beta-glucuronidase reaction product export estrone
   Estrone cytosol [cytosol] → Estrone cytosol [extracellular space]

196. Transport of Estrone-3-glucuronide
   estrone 3-glucosiduronic acid [extracellular space] → estrone 3-glucosiduronic acid [cytosol]
   Genes: 1154924.3.1124_58.peg or 1154924.3.1125_58.peg

197. ethanol reversible transport via proton symport
   Ethanol [extracellular space] + H+ [extracellular space] ⇌ Ethanol [cytosol] + H+ [cytosol]

198. transport of D-Glucuronate Ezetimibe Glucuronide
   Ezetimibe Glucuronide [extracellular space] → Ezetimibe Glucuronide [cytosol]
   Genes: 1154924.3.1124_58.peg or 1154924.3.1125_58.peg

199. beta-glucuronidase reaction product export Ezetimibe
   Ezetimibe [cytosol] → Ezetimibe [extracellular space]

200. iron (II) transport via ABC system
   ATP [cytosol] + Fe2+ [extracellular space] + H2O [cytosol] → ADP [cytosol] + Fe2+ [cytosol] + H+ [cytosol] + phosphate [cytosol]

201. iron (III) transport via ABC system, EC 3.6.3.30
   ATP [cytosol] + Fe3+ [extracellular space] + H2O [cytosol] → ADP [cytosol] + Fe3+ [cytosol] + H+ [cytosol] + phosphate [cytosol]

202. Ferrichrome transport via ABC module
   ATP [cytosol] + Ferrichrome [extracellular space] + H2O [cytosol] → ADP [cytosol] + Ferrichrome [cytosol] + H+ [cytosol] + phosphate [cytosol]
   Genes: (SAG0333_RS111550 and unknown genes and (SAG0333_RS115830 or SAG0333_RS111560) and unknown gene)

203. iron (III) dicitrate transport via ABC system
   ATP [cytosol] + 2 Citrate [extracellular space] + Fe3+ [extracellular space] + H2O [cytosol] → ADP [cytosol] + 2 Citrate [cytosol] + Fe3+ [cytosol] + H+ [cytosol] + phosphate [cytosol]
   Genes: SAG0333_RS111565

204. Folate Transport by ABCa11
   ATP [cytosol] + Folate [cytosol] + H2O [cytosol] → ADP [cytosol] + Folate [extracellular space] + H+ [cytosol] + phosphate [cytosol]
   Genes: 1154924.3.66_27.peg

205. formate transport via diffusion
   Formate [extracellular space] ⇌ Formate [cytosol]

206. D-fructose transport via PEP:Pyr PTS
   D-Fructose [extracellular space] + Phosphoenolpyruvate [cytosol] → D-Fructose 1-phosphate [cytosol] + Pyruvate [cytosol]
   Genes: SAG0333_RS118030 and (SAG0333_RS112915 or SAG0333_RS117050) and SAG0333_RS117050 and SAG0333_RS117050 and unknown gene

207. transport of D-Glucuronate fluvstatin-glucuronide
   fluvstatin-glucuronide [extracellular space] → fluvstatin-glucuronide [cytosol]
   Genes: 1154924.3.1124_58.peg or 1154924.3.1125_58.peg

208. transport of D-Glucuronate des-isopropyl-dihydro-fluvastatin-tetranor-glucuronide
   des-isopropyl-dihydro-fluvastatin-tetranor-glucuronide [extracellular space] → des-isopropyl-dihydro-fluvastatin-tetranor-glucuronide [cytosol]
   Genes: 1154924.3.1124_58.peg or 1154924.3.1125_58.peg

209. beta-glucuronidase reaction product export des-isopropyl-dihydro-fluvastatin-tetranor
   des-isopropyl-dihydro-fluvastatin-tetranor [cytosol] → des-isopropyl-dihydro-fluvastatin-tetranor [extracellular space]

210. beta-glucuronidase reaction product export fluvastatin
   fluvastatin [cytosol] → fluvastatin [extracellular space]

211. Galactitol transport via PEP:Pyr PTS
   galactitol [extracellular space] + Phosphoenolpyruvate [cytosol] → Galactitol 1-phosphate [cytosol] + Pyruvate [cytosol]
   Genes: unknown genes and SAG0333_RS113245 and SAG0333_RS118030

212. D-galactose transport via ABC system, EC 3.6.3.17
   ATP [cytosol] + D-Galactose [extracellular space] + H2O [cytosol] → ADP [cytosol] + D-Galactose [cytosol] + H+ [cytosol] + phosphate [cytosol]

213. D-glucosamine transport via PEP:Pyr PTS
   D-Glucosamine [extracellular space] + Phosphoenolpyruvate [cytosol] → D-Glucosamine 6-phosphate [cytosol] + Pyruvate [cytosol]
   Genes: unknown gene and SAG0333_RS118030

214. gbbtn[c] ABC transport
   ATP [cytosol] + gamma-butyrobetaine [extracellular space] + H2O [cytosol] → ADP [cytosol] + gamma-butyrobetaine [cytosol] + H+ [cytosol] + phosphate [cytosol]
   Genes: SAG0333_RS113205 and SAG0333_RS113210 and SAG0333_RS113205

215. Glycoaldehydye reversible transport
   glycolaldehyde [extracellular space] ⇌ glycolaldehyde [cytosol]

216. transport of D-Glucuronate glucuronide-conjugate of 3-methoxy-acetaminophen
   glucuronide-conjugate of 3-methoxy-acetaminophen [extracellular space] → glucuronide-conjugate of 3-methoxy-acetaminophen [cytosol]
   Genes: 1154924.3.1124_58.peg or 1154924.3.1125_58.peg

217. glucuronate transport in via proton symport
   D-glucuronate [extracellular space] + H+ [extracellular space] ⇌ D-glucuronate [cytosol] + H+ [cytosol]

218. D-glucose transport via ABC system, EC 3.6.3.17
   ATP [cytosol] + D-glucose [extracellular space] + H2O [cytosol] → ADP [cytosol] + D-glucose [cytosol] + H+ [cytosol] + phosphate [cytosol]
   Genes: SAG0333_RS119170

219. D-glucose transport via PEP:Pyr PTS
   D-glucose [extracellular space] + Phosphoenolpyruvate [cytosol] → D-Glucose 6-phosphate [cytosol] + Pyruvate [cytosol]
   Genes: (unknown gene and SAG0333_RS118030 and unknown genes or (SAG0333_RS119000 and SAG0333_RS119000)

220. L-glutamine transport via ABC system, EC 3.6.3.21
   ATP [cytosol] + L-glutamine [extracellular space] + H2O [cytosol] → ADP [cytosol] + L-glutamine [cytosol] + H+ [cytosol] + phosphate [cytosol]
   Genes: 1154924.3.1426_24.peg

221. transport of D-Glucuronate Galantamine Glucuronide
   Galantamine Glucuronide [extracellular space] → Galantamine Glucuronide [cytosol]
   Genes: 1154924.3.1124_58.peg or 1154924.3.1125_58.peg

222. beta-glucuronidase reaction product export Galantamine
   Galantamine [cytosol] → Galantamine [extracellular space]

223. L-glutamate transport via proton symport, reversible
   L-glutamate [extracellular space] + H+ [extracellular space] ⇌ L-glutamate [cytosol] + H+ [cytosol]

224. Glycyl-L-asparagine transport via ABC system
   ATP [cytosol] + Glycyl-L-asparagine [extracellular space] + H2O [cytosol] → ADP [cytosol] + Glycyl-L-asparagine [cytosol] + H+ [cytosol] + phosphate [cytosol]
   Genes: SAG0333_RS114280 or (SAG0333_RS114290 or SAG0333_RS114995) or (SAG0333_RS114990 or SAG0333_RS114285) or (SAG0333_RS111410 or SAG0333_RS114300)

225. Glycyl-L-aspartate transport via ABC system
   ATP [cytosol] + Glycyl-L-aspartate [extracellular space] + H2O [cytosol] → ADP [cytosol] + Glycyl-L-aspartate [cytosol] + H+ [cytosol] + phosphate [cytosol]
   Genes: SAG0333_RS114280 or (SAG0333_RS114995 or SAG0333_RS114290) or (SAG0333_RS114990 or SAG0333_RS114285) or (SAG0333_RS114300 or SAG0333_RS111410)

226. Glycine betaine transport via ABC system
   ATP [cytosol] + glycine betaine [extracellular space] + H2O [cytosol] → ADP [cytosol] + glycine betaine [cytosol] + H+ [cytosol] + phosphate [cytosol]
   Genes: (SAG0333_RS113210 and SAG0333_RS113205 and SAG0333_RS113205) or SAG0333_RS121055 or SAG0333_RS0110920 or SAG0333_RS113210

227. Glycine betaine transport via proton symport, reversible
   glycine betaine [extracellular space] + H+ [extracellular space] ⇌ glycine betaine [cytosol] + H+ [cytosol]
   Genes: SAG0333_RS112120

228. glycerol-3-phosphate transport in via proton symport
   Glycerol 3-phosphate [extracellular space] + H+ [extracellular space] ⇌ Glycerol 3-phosphate [cytosol] + H+ [cytosol]
   Genes: SAG0333_RS115625

229. Gly-Cys ABC transporter
   ATP [cytosol] + Gly-Cys [extracellular space] + H2O [cytosol] → ADP [cytosol] + Gly-Cys [cytosol] + H+ [cytosol] + phosphate [cytosol]
   Genes: SAG0333_RS114280 or (SAG0333_RS114290 or SAG0333_RS114995) or (SAG0333_RS114990 or SAG0333_RS114285) or (SAG0333_RS114300 or SAG0333_RS111410)

230. Glycerol Transport via Channel
   Glycerol [cytosol] ⇌ Glycerol [extracellular space]
   Genes: SAG0333_RS113895 or SAG0333_RS112460

231. Glycyl-L-glutamine transport via ABC system
   ATP [cytosol] + Glycyl-L-glutamine [extracellular space] + H2O [cytosol] → ADP [cytosol] + Glycyl-L-glutamine [cytosol] + H+ [cytosol] + phosphate [cytosol]
   Genes: SAG0333_RS114280 or (SAG0333_RS114290 or SAG0333_RS114995) or (SAG0333_RS114990 or SAG0333_RS114285) or (SAG0333_RS111410 or SAG0333_RS114300)

232. Glycyl-L-glutamate transport via ABC system
   ATP [cytosol] + Glycyl-L-glutamate [extracellular space] + H2O [cytosol] → ADP [cytosol] + Glycyl-L-glutamate [cytosol] + H+ [cytosol] + phosphate [cytosol]
   Genes: SAG0333_RS114280 or (SAG0333_RS114995 or SAG0333_RS114290) or (SAG0333_RS114990 or SAG0333_RS114285) or (SAG0333_RS111410 or SAG0333_RS114300)

233. Transport of Glycylleucine by the Apical Pept1 Amino Acid Transporters
   Glycylleucine [extracellular space] + H+ [extracellular space] → Glycylleucine [cytosol] + H+ [cytosol]
   Genes: SAG0333_RS114280 or (SAG0333_RS114995 or SAG0333_RS114290) or (SAG0333_RS114990 or SAG0333_RS114285) or (SAG0333_RS111410 or SAG0333_RS114300)

234. Glycyl-L-methionine transport via ABC system
   ATP [cytosol] + Glycyl-L-methionine [extracellular space] + H2O [cytosol] → ADP [cytosol] + Glycyl-L-methionine [cytosol] + H+ [cytosol] + phosphate [cytosol]
   Genes: SAG0333_RS114280 or (SAG0333_RS114995 or SAG0333_RS114290) or (SAG0333_RS114990 or SAG0333_RS114285) or (SAG0333_RS114300 or SAG0333_RS111410)

235. Glycyl-L-phenylalanine transport via ABC system
   ATP [cytosol] + Glycylphenylalanine [extracellular space] + H2O [cytosol] → ADP [cytosol] + Glycylphenylalanine [cytosol] + H+ [cytosol] + phosphate [cytosol]
   Genes: SAG0333_RS114280 or (SAG0333_RS114995 or SAG0333_RS114290) or (SAG0333_RS114990 or SAG0333_RS114285) or (SAG0333_RS114300 or SAG0333_RS111410)

236. Glycyl-L-proline transport via ABC system
   ATP [cytosol] + Glycylproline [extracellular space] + H2O [cytosol] → ADP [cytosol] + Glycylproline [cytosol] + H+ [cytosol] + phosphate [cytosol]
   Genes: SAG0333_RS114280 or (SAG0333_RS114995 or SAG0333_RS114290) or (SAG0333_RS114990 or SAG0333_RS114285) or (SAG0333_RS111410 or SAG0333_RS114300)

237. Glycyl-L-tyrosine transport via ABC system
   ATP [cytosol] + Glycyl-L-tyrosine [extracellular space] + H2O [cytosol] → ADP [cytosol] + Glycyl-L-tyrosine [cytosol] + H+ [cytosol] + phosphate [cytosol]
   Genes: SAG0333_RS114280 or (SAG0333_RS114290 or SAG0333_RS114995) or (SAG0333_RS114285 or SAG0333_RS114990) or (SAG0333_RS114300 or SAG0333_RS111410)

238. transport of D-Glucuronate Gemfibrozil 1-O-Beta-Glucuronide
   Gemfibrozil 1-O-Beta-Glucuronide [extracellular space] → Gemfibrozil 1-O-Beta-Glucuronide [cytosol]
   Genes: 1154924.3.1124_58.peg or 1154924.3.1125_58.peg

239. transport of D-Glucuronate M3 Glucuronide
   M3 Glucuronide [extracellular space] → M3 Glucuronide [cytosol]
   Genes: 1154924.3.1124_58.peg or 1154924.3.1125_58.peg

240. beta-glucuronidase reaction product export Gemfibrozil M3 (Benzoic Acid Metabolite)
   Gemfibrozil M3 (Benzoic Acid Metabolite) [cytosol] → Gemfibrozil M3 (Benzoic Acid Metabolite) [extracellular space]

241. transport of D-Glucuronate M2 Glucuronide
   M2 Glucuronide [extracellular space] → M2 Glucuronide [cytosol]
   Genes: 1154924.3.1124_58.peg or 1154924.3.1125_58.peg

242. beta-glucuronidase reaction product export Gemfibrozil M2 (Benzyl Alcohol Metabolite)
   Gemfibrozil M2 (Benzyl Alcohol Metabolite) [cytosol] → Gemfibrozil M2 (Benzyl Alcohol Metabolite) [extracellular space]

243. transport of D-Glucuronate M1 Glucuronide
   M1 Glucuronide [extracellular space] → M1 Glucuronide [cytosol]
   Genes: 1154924.3.1124_58.peg or 1154924.3.1125_58.peg

244. beta-glucuronidase reaction product export Gemfibrozil M1 (4-Ring Hydroxylated Metabolite)
   Gemfibrozil M1 (4-Ring Hydroxylated Metabolite) [cytosol] → Gemfibrozil M1 (4-Ring Hydroxylated Metabolite) [extracellular space]

245. beta-glucuronidase reaction product export Gemfibrozil
   Gemfibrozil [cytosol] → Gemfibrozil [extracellular space]

246. transport of D-Glucuronate glucuronide-thiomethyl-acetaminophen conjugate
   glucuronide-thiomethyl-acetaminophen conjugate [extracellular space] → glucuronide-thiomethyl-acetaminophen conjugate [cytosol]
   Genes: 1154924.3.1124_58.peg or 1154924.3.1125_58.peg

247. H2O Transport via Diffusion
   H2O [extracellular space] ⇌ H2O [cytosol]

248. Heme transport via ABC system, EC 3.6.3.41
   ATP [cytosol] + H2O [cytosol] + Protoheme [extracellular space] → ADP [cytosol] + H+ [cytosol] + Protoheme [cytosol] + phosphate [cytosol]

249. Transport of L-Histidine by Y+ Transporter
   L-histidine [cytosol] ⇌ L-histidine [extracellular space]
   Genes: 1154924.3.1413_16.peg

250. Hydroxymethylpyrimidine transport via ABC
   4-Amino-5-hydroxymethyl-2-methylpyrimidine [extracellular space] + ATP [cytosol] + H2O [cytosol] → 4-Amino-5-hydroxymethyl-2-methylpyrimidine [cytosol] + ADP [cytosol] + H+ [cytosol] + phosphate [cytosol]
   Genes: 1154924.3.1480.peg

251. transport of D-Glucuronate Hesperetin 3 7-Diglucuronide
   Hesperetin 3,7-Diglucuronide [extracellular space] → Hesperetin 3,7-Diglucuronide [cytosol]
   Genes: 1154924.3.1124_58.peg or 1154924.3.1125_58.peg

252. transport of D-Glucuronate Hesperetin 3-O-Glucuronide 7-Sulfate
   Hesperetin 3-O-Glucuronide 7-Sulfate [extracellular space] → Hesperetin 3-O-Glucuronide 7-Sulfate [cytosol]
   Genes: 1154924.3.1124_58.peg or 1154924.3.1125_58.peg

253. beta-glucuronidase reaction product export Hesperetin 3-O-Sulfate
   Hesperetin 3-O-Sulfate [cytosol] → Hesperetin 3-O-Sulfate [extracellular space]

254. transport of D-Glucuronate Hesperetin 7-O-Glucuronide 3-Sulfate
   Hesperetin 7-O-Glucuronide 3-Sulfate [extracellular space] → Hesperetin 7-O-Glucuronide 3-Sulfate [cytosol]
   Genes: 1154924.3.1124_58.peg or 1154924.3.1125_58.peg

255. beta-glucuronidase reaction product export Hesperetin 7-O-Sulfate
   Hesperetin 7-O-Sulfate [cytosol] → Hesperetin 7-O-Sulfate [extracellular space]

256. beta-glucuronidase reaction product export Hesperetin
   Hesperetin [cytosol] → Hesperetin [extracellular space]

257. transport of D-Glucuronate ibuprofen acyl glucuronide
   ibuprofen acyl glucuronide [extracellular space] → ibuprofen acyl glucuronide [cytosol]
   Genes: 1154924.3.1124_58.peg or 1154924.3.1125_58.peg

258. beta-glucuronidase reaction product export ibuprofen-S
   ibuprofen-S [cytosol] → ibuprofen-S [extracellular space]

259. L-isoleucine transport via ABC system
   ATP [cytosol] + H2O [cytosol] + L-isoleucine [extracellular space] → ADP [cytosol] + H+ [cytosol] + L-isoleucine [cytosol] + phosphate [cytosol]
   Genes: 1154924.3.1327_22.peg or 1154924.3.1328_23.peg or 1154924.3.1329_26.peg or 1154924.3.1330_25.peg or 1154924.3.1331.peg

260. Transport of L-Isoleucine  via Diffusion
   L-isoleucine [extracellular space] ⇌ L-isoleucine [cytosol]
   Genes: 1154924.3.122_29.peg

261. L isoleucine transport in via proton symport
   H+ [extracellular space] + L-isoleucine [extracellular space] → H+ [cytosol] + L-isoleucine [cytosol]
   Genes: SAG0333_RS115155 or SAG0333_RS112390

262. Transport of L-Isoleucine  via Sodium Symport
   L-isoleucine [extracellular space] + Sodium [extracellular space] → L-isoleucine [cytosol] + Sodium [cytosol]
   Genes: 1154924.3.1349_27.peg or 1154924.3.1912_27.peg

263. transport of D-Glucuronate Indomethacin Glucuronide
   Indomethacin Glucuronide [extracellular space] → Indomethacin Glucuronide [cytosol]
   Genes: 1154924.3.1124_58.peg or 1154924.3.1125_58.peg

264. beta-glucuronidase reaction product export Indomethacin
   Indomethacin [cytosol] → Indomethacin [extracellular space]

265. transport of D-Glucuronate Indanyl Glucuronide M1
   Indanyl Glucuronide M1 [extracellular space] → Indanyl Glucuronide M1 [cytosol]
   Genes: 1154924.3.1124_58.peg or 1154924.3.1125_58.peg

266. beta-glucuronidase reaction product export Indinavir
   Indinavir [cytosol] → Indinavir [extracellular space]

267. transport of D-Glucuronate Isosorbide 5-Mononitrate 2-Beta-D-Glucuronide
   Isosorbide 5-Mononitrate 2-Beta-D-Glucuronide [extracellular space] → Isosorbide 5-Mononitrate 2-Beta-D-Glucuronide [cytosol]
   Genes: 1154924.3.1124_58.peg or 1154924.3.1125_58.peg

268. beta-glucuronidase reaction product export Isosorbide 5-Mononitrate
   Isosorbide 5-Mononitrate [cytosol] → Isosorbide 5-Mononitrate [extracellular space]

269. transport of D-Glucuronate Ketoprofen Glucuronide
   Ketoprofen Glucuronide [extracellular space] → Ketoprofen Glucuronide [cytosol]
   Genes: 1154924.3.1124_58.peg or 1154924.3.1125_58.peg

270. beta-glucuronidase reaction product export Ketoprofen (2-(3-Benzoylphenyl)Propionic Acid)
   Ketoprofen (2-(3-Benzoylphenyl)Propionic Acid) [cytosol] → Ketoprofen (2-(3-Benzoylphenyl)Propionic Acid) [extracellular space]

271. L-leucine transport via ABC system
   ATP [cytosol] + H2O [cytosol] + L-leucine [extracellular space] → ADP [cytosol] + H+ [cytosol] + L-leucine [cytosol] + phosphate [cytosol]
   Genes: 1154924.3.1327_22.peg or 1154924.3.1328_23.peg or 1154924.3.1329_26.peg or 1154924.3.1330_25.peg or 1154924.3.1331.peg

272. L-leucine reversible transport via proton symport
   H+ [extracellular space] + L-leucine [extracellular space] ⇌ H+ [cytosol] + L-leucine [cytosol]
   Genes: SAG0333_RS115155 or SAG0333_RS112390

273. Transport of L-Leucine via Sodium Symport
   L-leucine [extracellular space] + Sodium [extracellular space] → L-leucine [cytosol] + Sodium [cytosol]
   Genes: 1154924.3.1349_27.peg or 1154924.3.1912_27.peg

274. beta-glucuronidase reaction product export Losartan-E3174/ losartan-M6
   Losartan-E3174/ losartan-M6 [cytosol] → Losartan-E3174/ losartan-M6 [extracellular space]

275. transport of D-Glucuronate Losartan-N1-glucuronide
   Losartan-N1-glucuronide [extracellular space] → Losartan-N1-glucuronide [cytosol]
   Genes: 1154924.3.1124_58.peg or 1154924.3.1125_58.peg

276. transport of D-Glucuronate Losartan-M4 (glucuronide derivative)
   Losartan-M4 (glucuronide derivative) [extracellular space] → Losartan-M4 (glucuronide derivative) [cytosol]
   Genes: 1154924.3.1124_58.peg or 1154924.3.1125_58.peg

277. transport of D-Glucuronate Losartan-N2-glucuronide / Losartan-M7
   Losartan-N2-glucuronide / Losartan-M7 [extracellular space] → Losartan-N2-glucuronide / Losartan-M7 [cytosol]
   Genes: 1154924.3.1124_58.peg or 1154924.3.1125_58.peg

278. beta-glucuronidase reaction product export Losartan
   Losartan [cytosol] → Losartan [extracellular space]

279. L-lysine reversible transport via proton symport
   H+ [extracellular space] + L-lysine [extracellular space] ⇌ H+ [cytosol] + L-lysine [cytosol]
   Genes: 1154924.3.1512_25.peg

280. L-Lactate Reversible Transport via Proton Symport
   H+ [extracellular space] + L-lactate [extracellular space] ⇌ H+ [cytosol] + L-lactate [cytosol]

281. maltohexaose transport via ABC system
   ATP [cytosol] + H2O [cytosol] + Maltohexaose [extracellular space] → ADP [cytosol] + H+ [cytosol] + Maltohexaose [cytosol] + phosphate [cytosol]
   Genes: SAG0333_RS115600 or SAG0333_RS115595 or SAG0333_RS115605

282. Maltotriose transport via ABC system, EC 3.6.3
   ATP [cytosol] + H2O [cytosol] + maltotriose [extracellular space] → ADP [cytosol] + H+ [cytosol] + maltotriose [cytosol] + phosphate [cytosol]
   Genes: SAG0333_RS115605 and SAG0333_RS115595 and unknown gene and SAG0333_RS115600

283. maltose transport via ABC system, EC 3.6.3.19
   ATP [cytosol] + H2O [cytosol] + Maltose [extracellular space] → ADP [cytosol] + H+ [cytosol] + Maltose [cytosol] + phosphate [cytosol]
   Genes: SAG0333_RS119170 or (SAG0333_RS115600 and SAG0333_RS115605 and SAG0333_RS115595)

284. maltose transport via PEP:Pyr PTS
   Maltose [extracellular space] + Phosphoenolpyruvate [cytosol] → Maltose 6-phosphate [cytosol] + Pyruvate [cytosol]
   Genes: SAG0333_RS119000 and SAG0333_RS118030 and SAG0333_RS119000 and unknown gene

285. D-mannose transport via PEP:Pyr PTS
   D-Mannose [extracellular space] + Phosphoenolpyruvate [cytosol] → D-Mannose 6-phosphate [cytosol] + Pyruvate [cytosol]
   Genes: (SAG0333_RS118445 or SAG0333_RS119055) or (SAG0333_RS118435 and SAG0333_RS118440 and SAG0333_RS118030 and SAG0333_RS118435 and unknown gene)

286. transport of D-Glucuronate Midazolam-glucuronide
   Midazolam-Glucuronide [extracellular space] → Midazolam-Glucuronide [cytosol]
   Genes: 1154924.3.1124_58.peg or 1154924.3.1125_58.peg

287. transport of D-Glucuronate Midazolam Glucuronide
   Midazolam Glucuronide [extracellular space] → Midazolam Glucuronide [cytosol]
   Genes: 1154924.3.1124_58.peg or 1154924.3.1125_58.peg

288. beta-glucuronidase reaction product export Midazolam
   Midazolam [cytosol] → Midazolam [extracellular space]

289. L-methionyl-L-alanine transport via ABC system
   ATP [cytosol] + H2O [cytosol] + L-methionyl-L-alanine [extracellular space] → ADP [cytosol] + H+ [cytosol] + L-methionyl-L-alanine [cytosol] + phosphate [cytosol]
   Genes: SAG0333_RS114280 or (SAG0333_RS114290 or SAG0333_RS114995) or (SAG0333_RS114990 or SAG0333_RS114285) or (SAG0333_RS114300 or SAG0333_RS111410)

290. D-methionine transport via ABC system
   ATP [cytosol] + H2O [cytosol] + D-Methionine [extracellular space] → ADP [cytosol] + H+ [cytosol] + D-Methionine [cytosol] + phosphate [cytosol]
   Genes: (SAG0333_RS111375 or SAG0333_RS112415 or SAG0333_RS119750) and unknown gene and (SAG0333_RS112400 or SAG0333_RS119755)

291. L-methionine S-oxide transport via ABC system
   ATP [cytosol] + H2O [cytosol] + L-Methionine Sulfoxide [extracellular space] → ADP [cytosol] + H+ [cytosol] + L-Methionine Sulfoxide [cytosol] + phosphate [cytosol]
   Genes: (SAG0333_RS119755 or SAG0333_RS112400) and (SAG0333_RS111375 or SAG0333_RS119750 or SAG0333_RS112415) and unknown gene

292. L-methionine R-oxide transport via ABC system
   ATP [cytosol] + H2O [cytosol] + L-methionine-R-sulfoxide [extracellular space] → ADP [cytosol] + H+ [cytosol] + L-methionine-R-sulfoxide [cytosol] + phosphate [cytosol]
   Genes: (SAG0333_RS119755 or SAG0333_RS112400) and (SAG0333_RS111375 or SAG0333_RS112415 or SAG0333_RS119750) and unknown gene

293. L-methionine transport via ABC system
   ATP [cytosol] + H2O [cytosol] + L-methionine [extracellular space] → ADP [cytosol] + H+ [cytosol] + L-methionine [cytosol] + phosphate [cytosol]
   Genes: 1154924.3.1599_23.peg or 1154924.3.1617_23.peg or 1154924.3.1909_23.peg or 1154924.3.1914_26.peg or 1154924.3.1915_27.peg or 1154924.3.1916_28.peg

294. transport of D-Glucuronate Misonidazole Glucuronide
   Misonidazole Glucuronide [extracellular space] → Misonidazole Glucuronide [cytosol]
   Genes: 1154924.3.1124_58.peg or 1154924.3.1125_58.peg

295. beta-glucuronidase reaction product export Misonidazole
   Misonidazole [cytosol] → Misonidazole [extracellular space]

296. Menaquinone secretion (menaquinone 7)
   Menaquinone 7 [extracellular space] → Menaquinone 7 [cytosol]

297. mannitol transport via PEP:Pyr PTS
   D-Mannitol [extracellular space] + Phosphoenolpyruvate [cytosol] → D-Mannitol 1-phosphate [cytosol] + Pyruvate [cytosol]
   Genes: unknown genes and SAG0333_RS118030 and unknown gene

298. manganese transport via ABC system, EC 3.6.3.35
   ATP [cytosol] + H2O [cytosol] + Mn2+ [extracellular space] → ADP [cytosol] + H+ [cytosol] + Mn2+ [cytosol] + phosphate [cytosol]
   Genes: SAG0333_RS115050 and SAG0333_RS115060 and unknown gene and SAG0333_RS115055

299. manganese transport in via proton symport
   H+ [extracellular space] + Mn2+ [extracellular space] → H+ [cytosol] + Mn2+ [cytosol]
   Genes: SAG0333_RS116030

300. transport of D-Glucuronate Morphine 3-Glucuronide
   Morphine 3-Glucuronide [extracellular space] → Morphine 3-Glucuronide [cytosol]
   Genes: 1154924.3.1124_58.peg or 1154924.3.1125_58.peg

301. transport of D-Glucuronate Morphine 6-Glucuronide
   Morphine 6-Glucuronide [extracellular space] → Morphine 6-Glucuronide [cytosol]
   Genes: 1154924.3.1124_58.peg or 1154924.3.1125_58.peg

302. beta-glucuronidase reaction product export Morphine
   Morphine [cytosol] → Morphine [extracellular space]

303. transport of D-Glucuronate Metronidazole Beta-D-Glucuronide
   Metronidazole Beta-D-Glucuronide [extracellular space] → Metronidazole Beta-D-Glucuronide [cytosol]
   Genes: 1154924.3.1124_58.peg or 1154924.3.1125_58.peg

304. beta-glucuronidase reaction product export Metronidazole
   Metronidazole [cytosol] → Metronidazole [extracellular space]

305. Nicotinic acid transport in via ABC transporter
   ATP [cytosol] + H2O [cytosol] + Nicotinate [extracellular space] → ADP [cytosol] + H+ [cytosol] + Nicotinate [cytosol] + phosphate [cytosol]
   Genes: 1154924.3.1308.peg

306. Sodium Proton Antiporter (H:Na Is 1:1)
   H+ [extracellular space] + Sodium [cytosol] ⇌ H+ [cytosol] + Sodium [extracellular space]
   Genes: (SAG0333_RS117490 or SAG0333_RS119345) or (unknown gene and (SAG0333_RS119345 or SAG0333_RS117490))

307. Transport of Ammonium ion, EC 3.2.1.18
   Ammonium [extracellular space] ⇌ Ammonium [cytosol]

308. transport of D-Glucuronate Nisoldipine (M5) Glucuronide
   Nisoldipine (M5) Glucuronide [extracellular space] → Nisoldipine (M5) Glucuronide [cytosol]
   Genes: 1154924.3.1124_58.peg or 1154924.3.1125_58.peg

309. beta-glucuronidase reaction product export Nisoldipine (M5)
   Nisoldipine (M5) [cytosol] → Nisoldipine (M5) [extracellular space]

310. transport of D-Glucuronate Norverapamil Glucuronide
   Norverapamil Glucuronide [extracellular space] → Norverapamil Glucuronide [cytosol]
   Genes: 1154924.3.1124_58.peg or 1154924.3.1125_58.peg

Subsystem: Transport, extracellular